SRR9222338.asm1 (Gibbons-Lab/2021_microbiome_course_data): Other Amino Acid Metabolism
Organism: an organism or community that the file does not name
3 reactions and 4 genes.
The model file names no subsystems; reactions are grouped by the subsystem or pathway that their identifiers have in BiGG, VMH, KEGG or MetaCyc, so a group may be only a fragment of its pathway.

1. Choline dehydrogenase, EC 1.1.1.1
   Choline + Nicotinamide adenine dinucleotide → Betaine aldehyde + H+ + Nicotinamide adenine dinucleotide - reduced  (cytosol)
   Genes: k79_1174_25 or k79_581_2 or k79_649_2

2. D amino acid oxidase, EC 1.4.3.19, 1.4.3.3
   D-Alanine + H2O + O2 → Hydrogen peroxide + Ammonium + Pyruvate  (cytosol)
   Genes: k79_912_6

3. NH4OH dissociation
   H+ + Ammonium hydroxide ⇌ H2O + Ammonium  (cytosol)